One subsystem of Parageobacillus thermoglucosidasius NCIMB 11955 genome-scale model (biosustain/p-thermo), a genome-scale metabolic model of Parageobacillus thermoglucosidasius: 15 reactions and 19 genes.
The model file names no subsystems; reactions are grouped by the subsystem or pathway that their identifiers have in BiGG, VMH, KEGG or MetaCyc, so a group may be only a fragment of its pathway.

1. (S)-Methylmalonate semialdehyde:NAD+ oxidoreductase (CoA-propanoylating), EC 1.2.1.27
   CoA + (S)-Methylmalonate semialdehyde + NAD+ => CO2 + NADH + Propanoyl-CoA  (cytosol)
   Genes: RTMO01648 or RTMO01382

2. (S)-Methylmalonate semialdehyde:NAD+ oxidoreductase, EC 1.2.1.3
   H2O + (S)-Methylmalonate semialdehyde + NAD+ => H+ + Methylmalonate + NADH  (cytosol)
   Genes: RTMO03151 or RTMO00551 or RTMO03923 or RTMO02577 or RTMO02625 or RTMO02613 or RTMO01884

3. (2S,3S)-3-hydroxy-2-methylbutanoyl-CoA:NAD+ oxidoreductase, EC 1.1.1.178
   (2S,3S)-3-Hydroxy-2-methylbutanoyl-CoA + NAD+ <=> 2-Methylacetoacetyl-CoA + H+ + NADH  (cytosol)
   Genes: RTMO02306

4. (2S,3S)-3-Hydroxy-2-methylbutanoyl-CoA hydro-liase, EC 4.2.1.17
   (2S,3S)-3-Hydroxy-2-methylbutanoyl-CoA => 2-Methylbut-2-enoyl-CoA + H2O  (cytosol)
   Genes: RTMO02614 or RTMO02615 or RTMO02306 or RTMO01440

5. (S)-2-methylbutanoyl-CoA:acceptor 2,3-oxidoreductase, EC 1.3.8.1, 1.3.8.7, 1.3.99.12
   FAD + (S)-2-Methylbutanoyl-CoA <=> 2-Methylbut-2-enoyl-CoA + FADH2 + 3 H+  (cytosol)
   Genes: RTMO01260 or RTMO01925

6. 2-oxoisovalerate dehydrogenase (acylating; 3-methyl-2-oxopentanoate), EC 1.2.1.25
   (S)-3-Methyl-2-oxopentanoic + CoA + 4 H+ + NAD+ => CO2 + NADH + (S)-2-Methylbutanoyl-CoA  (cytosol)
   Genes: G_RTMO06149

7. 2-methylpropanoyl-CoA:enzyme N6-(dihydrolipoyl)lysine S-(2-methylpropanoyl)transferase, EC 2.3.1.168
   CoA + Enzyme N6-(S-[2-methylpropanoyl]dihydrolipoyl)lysine + H+ => Dihydrolipoamide-E + 2-Methylpropanoyl-CoA  (cytosol)
   Genes: RTMO01147

8. (S)-2-methylbutanoyl-CoA:enzyme N6-(dihydrolipoyl)lysine S-(2-methylbutanoyl)transferase, EC 2.3.1.168
   CoA + 4 H+ + S-(2-Methylbutanoyl)-dihydrolipoamide-E => Dihydrolipoamide-E + (S)-2-Methylbutanoyl-CoA  (cytosol)
   Genes: RTMO01147

9. 3-methylbutanoyl-CoA:enzyme N6-(dihydrolipoyl)lysine S-(3-methylbutanoyl)transferase, EC 2.3.1.168
   CoA + [Dihydrolipoyllysine-residue-(2-methylpropanoyl)transferase]-S-(3-methylbutanoyl)dihydrolipoyllysine + H+ => Dihydrolipoamide-E + 3-Methylbutanoyl-CoA  (cytosol)
   Genes: RTMO01147

10. 3-methyl-2-oxobutanoate dehydrogenase (2-methylpropanoyl-transferring), EC 1.2.4.4
   3-Methyl-2-oxobutanoic + H+ + Thiamine diphosphate => 2-Methyl-1-hydroxypropyl-ThPP + CO2  (cytosol)
   Genes: RTMO01150 or RTMO01149

11. 3-methyl-2-oxobutanoate dehydrogenase (2-methylpropanoyl-transferring), EC 1.2.4.4
   2-Methyl-1-hydroxypropyl-ThPP + Enzyme N6-(lipoyl)lysine => Enzyme N6-(S-[2-methylpropanoyl]dihydrolipoyl)lysine + Thiamine diphosphate  (cytosol)
   Genes: RTMO01150 or RTMO01149

12. 3-methyl-2-oxobutanoate dehydrogenase (2-methylpropanoyl-transferring), EC 1.2.4.4
   4-Methyl-2-oxopentanoate + H+ + Thiamine diphosphate => 3-Methyl-1-hydroxybutyl-ThPP + CO2  (cytosol)
   Genes: RTMO01149 or RTMO01150

13. 3-methyl-2-oxobutanoate dehydrogenase (2-methylpropanoyl-transferring), EC 1.2.4.4
   3-Methyl-1-hydroxybutyl-ThPP + Enzyme N6-(lipoyl)lysine => [Dihydrolipoyllysine-residue-(2-methylpropanoyl)transferase]-S-(3-methylbutanoyl)dihydrolipoyllysine + Thiamine diphosphate  (cytosol)
   Genes: RTMO01150 or RTMO01149

14. 3-methyl-2-oxobutanoate dehydrogenase (2-methylpropanoyl-transferring), EC 1.2.4.4
   (S)-3-Methyl-2-oxopentanoic + H+ + Thiamine diphosphate => 2-Methyl-1-hydroxybutyl-ThPP + CO2  (cytosol)
   Genes: RTMO01150 or RTMO01149

15. 3-methyl-2-oxobutanoate dehydrogenase (2-methylpropanoyl-transferring), EC 1.2.4.4
   2-Methyl-1-hydroxybutyl-ThPP + Enzyme N6-(lipoyl)lysine => S-(2-Methylbutanoyl)-dihydrolipoamide-E + Thiamine diphosphate  (cytosol)
   Genes: RTMO01150 or RTMO01149

Genes: RTMO01648, RTMO01382, RTMO01147, RTMO03151, RTMO00551, RTMO03923, RTMO02577, RTMO02625, RTMO02613, RTMO01884, RTMO01260, RTMO01925, RTMO02306, RTMO02614, RTMO02615, RTMO01440, RTMO01150, RTMO01149, G_RTMO06149

Subsystem: Valine, leucine and isoleucine degradation